# Sulfur relay system - Gluconobacter oxydans DSM 3504
KEGG pathway goy04122
Organism: Gluconobacter oxydans DSM 3504 (Prokaryotes > Bacteria > Alphaproteobacteria > Gluconobacter)
The steps and any description are KEGG's general ones. This genome's genes are matched to them by orthology.
Class: Genetic Information Processing > Folding, sorting and degradation

Interactions and regulation (reference wiring, genes placed by orthology)
  nifS/iscS activates GLS_c00710 [TST].
  nifS/iscS activates GLS_c02710 [tusA].
  nifS/iscS activates GLS_c23900 [moeB].

Genes
  nifS (GLS_c15000): cysteine desulfurase NifS [K04487; EC 2.8.1.7]
  iscS (GLS_c15010): cysteine desulfurase IscS [K04487; EC 2.8.1.7]
  GLS_c00710: putative thiosulfate sulfurtransferase [K01011; EC 2.8.1.1, 2.8.1.2]
  GLS_c02710: hypothetical protein [K04085; EC 2.8.1.-]
  mnmA (GLS_c15030): tRNA-specific 2-thiouridylase MnmA [K00566; EC 2.8.1.13]
  moaE (GLS_c04600): molybdopterin (MPT) converting factor subunit 2 [K03635; EC 2.8.1.12]
  moaA (GLS_c04630): molybdenum cofactor biosynthesis protein MoaA [K03639; EC 4.1.99.22]
  GLS_c23900: putative dinucleotide-utilizing enzyme [K21029; EC 2.7.7.80]
  moaC (GLS_c04620): molybdenum cofactor biosynthesis protein MoaC [K03637; EC 4.6.1.17]
